One subsystem of AGORA2 Streptococcus mitis SK616, a genome-scale metabolic model of Streptococcus mitis SK616, version 2.01: 24 reactions and 32 genes.

- 5 Methyltetrahydropteroyltri L glutamate + S-Adenosyl-L-homocysteine + H+ ⇌ S-Adenosyl-L-methionine + Tetrahydropteroyltri L glutamate in the cytosol. Methyltransferase (EC 2.1.1.-), encoded by HMPREF1045_RS10300.
- 3 S-Adenosyl-L-methionine ⇌ 3 5-Methylthioadenosine + 4 H+ + Nicotianamine in the cytosol. S-adenosyl-L-methionine:S-adenosyl-L-methionine 3-amino-3-carboxypropyltransferase, encoded by HMPREF1045_RS11425.
- S-Adenosyl-L-homocysteine + H2O ⇌ Adenosine + L-homocysteine in the cytosol. Adenosylhomocysteinase (EC 3.3.1.1), encoded by HMPREF1045_RS07815 or WP_000158722.1 or WP_000233712.1 or HMPREF1045_RS11335 or WP_000483066.1.
- O-Acetyl-L-homoserine + Reduced thioredoxin + thiosulfate(2-) ⇌ Acetate + H+ + L-homocysteine + Sulfite + Oxidized thioredoxin in the cytosol. O-Acetyl-L-homoserine acetate-lyase (EC 2.5.1.49), encoded by HMPREF1045_RS07235.
- O-Acetyl-L-serine + Reduced thioredoxin + thiosulfate(2-) ⇌ Acetate + L-cysteine + H+ + Sulfite + Oxidized thioredoxin in the cytosol. cysteine synthase (Thiosulfate) (EC 2.5.1.47), encoded by HMPREF1045_RS11425.
- L-cysteine + H2O → Hydrogen sulfide + Ammonium + Pyruvate in the cytosol. Cysteine Desulfhydrase (EC 4.4.1.1), encoded by HMPREF1045_RS07885.
- O-Acetyl-L-homoserine + Hydrogen sulfide → Acetate + H+ + L-homocysteine in the cytosol. O-acetylhomoserine (thiol)-lyase (EC 2.5.1.49), encoded by 1095735.3.873.peg.
- L-homocysteine + L-serine → L-cystathionine + H2O in the cytosol. Cystathionine Beta-Synthase (EC 4.2.1.22), encoded by 1095735.3.1703_5.peg.
- L-cystathionine + H2O → L-homocysteine + Ammonium + Pyruvate in the cytosol. cystathionine b-lyase (EC 4.4.1.8), encoded by 1095735.3.1005_18.peg.
- 5 Methyltetrahydropteroyltri L glutamate + L-homocysteine → L-methionine + Tetrahydropteroyltri L glutamate in the cytosol. 5 methyltetrahydropteroyltriglutamate homocysteine S methyltransferase (EC 2.1.1.14), encoded by 1095735.3.1482_18.peg.
- ATP + H2O + L-methionine → S-Adenosyl-L-methionine + phosphate + Diphosphate in the cytosol. Methionine Adenosyltransferase (EC 2.5.1.6), encoded by HMPREF1045_RS08775 or HMPREF1045_RS06760.
- L-Methionine Sulfoxide + Reduced thioredoxin ⇌ H2O + L-methionine + Oxidized thioredoxin in the cytosol. L-methionine-S-oxide reductase, reversible (EC 1.8.4.13, 1.8.4.14), encoded by HMPREF1045_RS04140 or HMPREF1045_RS07490.
- 3-Sulfolactate ⇌ H+ + Pyruvate + Sulfite in the cytosol. 3-sulfolactate bisulfite-lyase, encoded by WP_000157153.1 or HMPREF1045_RS07340 or WP_001052660.1.
- L-cysteine + O-Succinyl-L-homoserine ⇌ L-cystathionine + H+ + Succinate in the cytosol. O-succinylhomoserine lyase reversible (EC 4.2.99.9), encoded by WP_000031954.1 or HMPREF1045_RS12090.
- H2O + O-Succinyl-L-homoserine ⇌ 2-Oxobutanoate + H+ + Ammonium + Succinate in the cytosol. O-succinylhomoserine lyase (elimination), reversible (EC 4.2.99.9), encoded by WP_000031954.1 or HMPREF1045_RS12090.
- O-Acetyl-L-serine + Hydrogen sulfide → Acetate + L-cysteine + H+ in the cytosol. cysteine synthase (EC 2.5.1.47), encoded by 1095735.3.1703_5.peg.
- O-Acetyl-L-homoserine + L-cysteine → Acetate + L-cystathionine + H+ in the cytosol. O-Acetyl-L-homoserine succinate-lyase (adding cysteine) (EC 2.5.1.48), encoded by 1095735.3.1837.peg.
- Hydrogen sulfide + O-Succinyl-L-homoserine → H+ + L-homocysteine + Succinate in the cytosol. O-succinylhomoserine lyase (H2S), irreversible (EC 4.2.99.9), encoded by HMPREF1045_RS07235.
- S-Adenosyl-L-homocysteine + H2O ⇌ Adenine + S-Ribosyl-L-homocysteine in the cytosol. S-adenosylhomocysteine nucleosidase reversible (EC 3.2.2.9), encoded by HMPREF1045_RS04630 and HMPREF1045_RS04630.
- S-Ribosyl-L-homocysteine → 4,5-dihydroxy-2,3-pentanedione + L-homocysteine in the cytosol. S-ribosylhomocysteine cleavage enzyme (EC 4.4.1.21), encoded by HMPREF1045_RS06100.
- L-homoserine + Succinyl-CoA → CoA + O-Succinyl-L-homoserine in the cytosol. homoserine O-succinyltransferase (EC 2.3.1.46), encoded by 1095735.3.736.peg.
- 3-Mercaptolactate + NAD+ ⇌ H+ + 3-mercaptopyruvate + NADH in the cytosol. 3-Mercaptolactate:NAD+ Oxidoreductase (EC 1.1.1.27), encoded by WP_000176427.1 or HMPREF1045_RS07260.
- Acetyl-CoA + L-serine → O-Acetyl-L-serine + CoA in the cytosol. Serine acetyltransferase (EC 2.3.1.30), encoded by 1095735.3.1485_1.peg or 1095735.3.1650_3.peg.
- L-serine → Ammonium + Pyruvate in the cytosol. L-Serine Ammonia-Lyase Ec:4.3.1.17, encoded by HMPREF1045_RS02815 and HMPREF1045_RS02820.

Subsystem: Methionine and cysteine metabolism